Cardiolipin Biosynthesis CL(i-13:0/16:0/i-17:0/i-18:0) (SMP0686921)

Organism: Rattus norvegicus
Category: Metabolite Pathway / Metabolic
Propagated by homology from SMP0235574

Summary:
Cardiolipin (CL) is an important component of the inner mitochondrial membrane where it constitutes about 20% of the total lipid composition. It is essential for the optimal function of numerous enzymes that are involved in mitochondrial energy metabolism (Wikipedia). Cardiolipin biosynthesis occurs mainly in the mitochondria, but there also exists an alternative synthesis route for CDP-diacylglycerol that takes place in the endoplasmic reticulum. This second route may supplement this pathway. All membrane-localized enzymes are coloured dark green in the image. First, dihydroxyacetone phosphate (or glycerone phosphate) from glycolysis is used by the cytosolic enzyme glycerol-3-phosphate dehydrogenase [NAD(+)] to synthesize sn-glycerol 3-phosphate. Second, the mitochondrial outer membrane enzyme glycerol-3-phosphate acyltransferase esterifies an acyl-group to the sn-1 position of sn-glycerol 3-phosphate to form 1-acyl-sn-glycerol 3-phosphate (lysophosphatidic acid or LPA). Third, the enzyme 1-acyl-sn-glycerol-3-phosphate acyltransferase converts LPA into phosphatidic acid (PA or 1,2-diacyl-sn-glycerol 3-phosphate) by esterifying an acyl-group to the sn-2 position of the glycerol backbone. PA is then transferred to the inner mitochondrial membrane to continue cardiolipin synthesis. Fourth, magnesium-dependent phosphatidate cytidylyltransferase catalyzes the conversion of PA into CDP-diacylglycerol. Fifth, CDP-diacylglycerol--glycerol-3-phosphate 3-phosphatidyltransferase synthesizes phosphatidylglycerophosphate (PGP). Sixth, phosphatidylglycerophosphatase and protein-tyrosine phosphatase dephosphorylates PGP to form phosphatidylglycerol (PG). Last, cardiolipin synthase catalyzes the synthesis of cardiolipin by transferring a phosphatidyl group from a second CDP-diacylglycerol to PG. It requires a divalent metal cation cofactor.

References:
PMID 15057822, PMID 22673903, PMID 15489334, PMID 15632090